Methane metabolism - Bifidobacterium longum subsp. infantis ATCC 15697 (Tokyo)
KEGG pathway blon00680
Organism: Bifidobacterium longum subsp. infantis ATCC 15697 (Tokyo) (Prokaryotes > Bacteria > Actinomycetota > Bifidobacterium)
Projected from a reference pathway through KEGG orthologs, so not all of it need apply to this organism.
Class: Metabolism > Energy metabolism

Methane is metabolized principally by methanotrophs and methanogens in the global carbon cycle. Methanotrophs consume methane as the only source of carbon, while methanogens produce methane as a metabolic byproduct. Methylotrophs, which are microorganisms that can obtain energy for growth by oxidizing one-carbon compounds, such as methanol and methane, are situated between methanotrophs and methanogens. Methanogens can obtain energy for growth by converting a limited number of substrates to methane under anaerobic conditions. Three types of methanogenic pathways are known: CO2 to methane, methanol to methane, and acetate to methane. Methanogens use 2-mercaptoethanesulfonate (CoM; coenzyme M) as the terminal methyl carrier in methanogenesis and have four enzymes for CoM biosynthesis. Coenzyme B-Coenzyme M heterodisulfide reductase (Hdr), requiring for the final reaction steps of methanogenic pathway, is divided into two types: cytoplasmic HdrABC in most methanogens and membrane-bound HdrED in Methanosarcina species. In methanotrophs and methyltrophs methane is oxidized to form formaldehyde, which is at the diverging point for further oxidation to CO2 for energy source and assimilation for biosynthesis. There are three pathways that convert formaldehyde to C2 or C3 compounds: serine pathway, ribulose monophosphate pathway, and xylulose monophosphate pathway. The first two pathways are found in prokaryotes and the third is found in yeast. As a special case of methylotrophs, various amines can be used as carbon sources in trimethylamine metabolism.

Serine biosynthesis, glycerate-3P => serine (module M00020, complete in this genome)
Step 1: 3-Phospho-D-glycerate => 3-Phosphonooxypyruvate. 3-Phospho-D-glycerate + NAD+ <=> 3-Phosphonooxypyruvate + NADH + H+ (R01513, EC 1.1.1.95). Catalysed by D-3-phosphoglycerate dehydrogenase / 2-oxoglutarate reductase: BLIJ_0862.
Step 2: 3-Phosphonooxypyruvate => O-Phospho-L-serine. O-Phospho-L-serine + 2-Oxoglutarate <=> 3-Phosphonooxypyruvate + L-Glutamate (R04173, EC 2.6.1.52). Catalysed by phosphoserine aminotransferase: BLIJ_2225.
Step 3: O-Phospho-L-serine => L-Serine. O-Phospho-L-serine + H2O <=> L-Serine + Orthophosphate (R00582, EC 3.1.3.3). Catalysed by phosphoserine phosphatase: BLIJ_2207.

Further reactions
  Glycine => L-Serine. 5,10-Methylenetetrahydrofolate + Glycine + H2O <=> Tetrahydrofolate + L-Serine (R00945, EC 2.1.2.1). Catalysed by glycine hydroxymethyltransferase: BLIJ_1912.
  2-Phospho-D-glycerate <=> Phosphoenolpyruvate. 2-Phospho-D-glycerate <=> Phosphoenolpyruvate + H2O (R00658, EC 4.2.1.11). Catalysed by enolase 1/2/3: BLIJ_1901.
  Phosphoenolpyruvate => Oxaloacetate. Orthophosphate + Oxaloacetate <=> H2O + Phosphoenolpyruvate + CO2 (R00345, EC 4.1.1.31). Catalysed by phosphoenolpyruvate carboxylase: BLIJ_0056.
  Acetate <=> Acetyl phosphate. ATP + Acetate <=> ADP + Acetyl phosphate (R00315, EC 2.7.2.1). Catalysed by acetate kinase: BLIJ_1792.
  Acetyl phosphate <=> Acetyl-CoA. Acetyl-CoA + Orthophosphate <=> CoA + Acetyl phosphate (R00230, EC 2.3.1.8). Catalysed by phosphate acetyltransferase: BLIJ_1791.
  Glycerone phosphate <=> D-Fructose 1,6-bisphosphate. D-Fructose 1,6-bisphosphate <=> Glycerone phosphate + D-Glyceraldehyde 3-phosphate (R01068, EC 4.1.2.13). Catalysed by fructose-bisphosphate aldolase, class II: BLIJ_0121.
  L-Serine => 5,10-Methylenetetrahydromethanopterin. L-Serine + 5,6,7,8-Tetrahydromethanopterin <=> 5,10-Methylenetetrahydromethanopterin + Glycine + H2O (R09099, EC 2.1.2.1). Catalysed by glycine hydroxymethyltransferase: BLIJ_1912.
  2-Phospho-D-glycerate <=> 3-Phospho-D-glycerate (R01518, EC 5.4.2.11). Catalysed by 2,3-bisphosphoglycerate-dependent phosphoglycerate mutase: BLIJ_1029, BLIJ_2229.

Modules complete in this genome
  Serine biosynthesis, glycerate-3P => serine (M00020)
